Organism: Mus musculus
Category: Metabolite Pathway / Metabolic
Propagated by homology from SMP0022491

Description:
A triglyceride (TG, triacylglycerol, TAG, or triacylglyceride) is an ester derived from glycerol and three fatty acids. Triglycerides are the main constituents of body fat in humans and other animals, as well as vegetable fat. They are also present in the blood to enable the bidirectional transference of adipose fat and blood glucose from the liver, and are a major component of human skin oils (Wikipedia). De novo biosynthesis of triglycerides is also known as the phosphatidic acid pathway, and it is mainly associated with the liver and adipose tissue. All membrane-localized enzymes are coloured dark green in the image. First, dihydroxyacetone phosphate (or glycerone phosphate) from glycolysis is used by the cytosolic enzyme glycerol-3-phosphate dehydrogenase [NAD(+)] to synthesize sn-glycerol 3-phosphate. Second, the mitochondrial outer membrane enzyme glycerol-3-phosphate acyltransferase esterifies an acyl-group to the sn-1 position of sn-glycerol 3-phosphate to form 1-acyl-sn-glycerol 3-phosphate (lysophosphatidic acid or LPA). The next three steps are localized to the endoplasmic reticulum membrane. The enzyme 1-acyl-sn-glycerol-3-phosphate acyltransferase converts LPA into phosphatidic acid (1,2-diacyl-sn-glycerol 3-phosphate) by esterifying an acyl-group to the sn-2 position of the glycerol backbone. Next, magnesium-dependent phosphatidate phosphatase catalyzes the conversion of phosphatidic acid into diacylglycerol. Last, the enzyme diacylglycerol O-acyltransferase synthesizes triacylglycerol from diacylglycerol and a fatty acyl-CoA.

Reactions and transport:
1. NADH + Dihydroxyacetone phosphate + Hydrogen Ion => NAD + Glycerol 3-phosphate; catalyst: Glycerol-3-phosphate dehydrogenase [NAD(+)], cytoplasmic (Gpd1)
2. Oleoyl-CoA + Glycerol 3-phosphate => Coenzyme A + LPA(18:1(9Z)/0:0); catalyst: Glycerol-3-phosphate acyltransferase 1, mitochondrial (Gpam)
3. Transport: LPA(18:1(9Z)/0:0) [Mitochondrial Outer Membrane] => LPA(18:1(9Z)/0:0) [Endoplasmic Reticulum Membrane]
4. LPA(18:1(9Z)/0:0) + Stearidonoyl-CoA => Coenzyme A + PA(18:1(9Z)/18:4(6Z,9Z,12Z,15Z)); catalyst: 1-acyl-sn-glycerol-3-phosphate acyltransferase beta (Agpat2)
5. Water + PA(18:1(9Z)/18:4(6Z,9Z,12Z,15Z)) => DG(18:1(9Z)/18:4(6Z,9Z,12Z,15Z)/0:0) + Phosphate; catalyst: Phosphatidate phosphatase LPIN1 (Lpin1)
6. Osbondoyl-CoA + DG(18:1(9Z)/18:4(6Z,9Z,12Z,15Z)/0:0) => Coenzyme A + TG(18:1(9Z)/18:4(6Z,9Z,12Z,15Z)/22:5(4Z,7Z,10Z,13Z,16Z)); catalyst: Diacylglycerol O-acyltransferase 1 (Dgat1)

Linked pathways:
Glycolysis via Dihydroxyacetone phosphate

Proteins:
Diacylglycerol O-acyltransferase 1 (Dgat1, Q9Z2A7); Glycerol-3-phosphate acyltransferase 1, mitochondrial (Gpam, Q61586); Phosphatidate phosphatase LPIN1 (Lpin1, Q91ZP3); 1-acyl-sn-glycerol-3-phosphate acyltransferase beta (Agpat2, Q8K3K7); Glycerol-3-phosphate dehydrogenase [NAD(+)], cytoplasmic (Gpd1, P13707)

Metabolites:
Coenzyme A; DG(18:1(9Z)/18:4(6Z,9Z,12Z,15Z)/0:0); Dihydroxyacetone phosphate; Glycerol 3-phosphate; Hydrogen Ion; LPA(18:1(9Z)/0:0); NAD; NADH; Oleoyl-CoA; Osbondoyl-CoA; PA(18:1(9Z)/18:4(6Z,9Z,12Z,15Z)); Phosphate; Stearidonoyl-CoA; TG(18:1(9Z)/18:4(6Z,9Z,12Z,15Z)/22:5(4Z,7Z,10Z,13Z,16Z)); Water

References:
PMID 8944226, PMID 3027100, PMID 3755721, PMID 3015943, PMID 11792863, PMID 11138012, PMID 16141072

Pathway: De Novo Triacylglycerol Biosynthesis TG(18:1(9Z)/18:4(6Z,9Z,12Z,15Z)/22:5(4Z,7Z,10Z,13Z,16Z)) (SMP0066468, PW067478)